One subsystem of AAA027L06Balanced (celawson87/reverseEcology), a genome-scale metabolic model of an organism or community that the file does not name: 3 reactions and 3 genes.

1. 4-imidazolone-5-propanoate amidohydrolase, EC 3.5.2.7
   H2O + 4-Imidazolone-5-propanoate => N-Formimino-L-glutamate  (cytoplasm)
   Genes: kb|g.236160.CDS.549

2. N-Formimino-L-glutamate formiminohydrolase, EC 3.5.3.8
   H2O + N-Formimino-L-glutamate => L-Glutamate + Formamide  (cytoplasm)
   Genes: kb|g.236160.CDS.551

3. L-Histidine ammonia-lyase, EC 4.3.1.3
   L-Histidine => NH3 + Urocanate  (cytoplasm)
   Genes: kb|g.236160.CDS.550

Subsystem: Histidine Degradation